Propanoate metabolism in Helicobacter pylori UM018
Subsystem of AGORA2 Helicobacter pylori UM018, a genome-scale metabolic model of Helicobacter pylori UM018, version 2.01. It holds 7 reactions and 10 genes.
Reactions are grouped by the subsystem they have in other AGORA2 strains.

reaction | equation | compartment | EC | gene rule | PMID
ACCOAL: Acetate Coenzyme A Ligase (ADP-Forming) | ATP + Coenzyme A + Propionate → ADP + hydrogenphosphate + Propanoyl-CoA | cytoplasm | 6.2.1.13 | (H264_RS0102030 or WP_024113210.1) and unknown gene | -
PTA2: Phosphate acetyltransferase | hydrogenphosphate + Propanoyl-CoA → Coenzyme A + Propanoyl phosphate | cytoplasm | 2.3.1.8 | H264_RS0106115 or WP_025455348.1 | -
PYRCT: S 2 Methyl 3 oxopropanoyl CoA pyruvate carboxyltransferase | (S)-methylmalonyl-CoA(5-) + Pyruvate ⇌ Oxaloacetate + Propanoyl-CoA | cytoplasm | - | H264_RS0101845 or WP_024113183.1 | -
MALCOAPYRCT: Malonyl CoA pyruvate carboxytransferase | Malonyl-CoA + Pyruvate ⇌ Acetyl-CoA + Oxaloacetate | cytoplasm | - | H264_RS0101845 or WP_024113183.1 | -
BFAPT: ATP:branched-chain-fatty-acid 1-phosphotransferase | ATP + proton + Isobutyrate, 2-Methylpropanoate ⇌ 2-Methylpropanoyl phosphate + ADP | cytoplasm | - | WP_024113688.1 | -
MMCOAH: (S)-Methylmalonyl-CoA hydrolase | Water + (S)-methylmalonyl-CoA(5-) ⇌ Methylmalonate + Coenzyme A + proton | cytoplasm | - | H264_RS0107325 | -
MMSAD5: 3-Oxopropanoate:NADP+ oxidoreductase (decarboxylating, CoA-acetylating) | Coenzyme A + 3-oxopropanoate + Nicotinamide adenine dinucleotide phosphate ⇌ proton + Malonyl-CoA + Nicotinamide adenine dinucleotide phosphate - reduced | cytoplasm | - | WP_024114072.1 or H264_RS0108170 | -

Genes: H264_RS0102030, WP_024113210.1, WP_024113688.1, H264_RS0101845, WP_024113183.1, H264_RS0107325, WP_024114072.1, H264_RS0108170, H264_RS0106115, WP_025455348.1